A KEGG organism pathway
Organism: Mycobacterium tuberculosis BT2 (Prokaryotes > Bacteria > Actinomycetota > Mycobacterium)
Derived from the reference map by orthology, which does not show that the pathway is active here.

Genes:
- HKBT2_0986: Ku protein [K10979]
- HKBT2_0987: ATP dependent DNA ligase [K01971; EC 6.5.1.1]

This pathway is Non-homologous end-joining - Mycobacterium tuberculosis BT2.
KEGG pathway mtuu03450
Class: Genetic Information Processing > Replication and repair
